Nitrotoluene degradation in Acetobacterium woodii (strain ATCC 29683 / DSM 1030 / JCM 2381 / KCTC 1655)
Subsystem of Path2Models BMID000000140582, a genome-scale metabolic model of Acetobacterium woodii (strain ATCC 29683 / DSM 1030 / JCM 2381 / KCTC 1655). It holds 1 reaction and 4 genes.
The model assigns no subsystems; reactions are grouped by the KEGG pathway of their KEGG reaction, so a group may be only a fragment of its pathway. Arrows are two-way because the pipeline did not curate directions.

reaction | equation | compartment | EC | gene rule | PMID
MNXR17778_i: R08034 | 2,4-Diamino-6-nitrotoluene ⇌ 2,4-Diamino-6-hydroxylaminotoluene | intracellular | 1.12.7.2, 1.12.99.6, 1.2.7.1, 1.2.7.4, 1.2.99.2, 2.1.1.245 | Awo_c10740 or Awo_c11860 or Awo_c19050 or Awo_c19060 | -

Genes: Awo_c10740, Awo_c11860, Awo_c19050, Awo_c19060